Folate transport and metabolism - Mycobacterium tuberculosis variant bovis BCG Tokyo 172
KEGG pathway mbt04981
Organism: Mycobacterium tuberculosis variant bovis BCG Tokyo 172 (Prokaryotes > Bacteria > Actinomycetota > Mycobacterium)
Genes are placed on KEGG's reference pathway by orthology. The organism may not use every step.
Class: Organismal Systems > Digestive system

## Genes
  JTY_1019: hypothetical protein [K01934; EC 6.3.3.2]
  dfrA (JTY_2774): putative dihydrofolate reductase [K00287; EC 1.5.1.3]
  glyA2 (JTY_0072): putative serine hydroxymethyltransferase [K00600; EC 2.1.2.1]
  glyA (JTY_1126): serine hydroxymethyltransferase [K00600; EC 2.1.2.1]
  thyA (JTY_2775): thymidylate synthase [K00560; EC 2.1.1.45]
  mmuM (JTY_2472): homocysteine methyltransferase [K00547; EC 2.1.1.10]
  metH (JTY_2135): putative 5-methyltetrahydrofolate--homocystein methyltransferase [K00548; EC 2.1.1.13]
